iNV706 (Fxe/biomodels): Tyrosine, Tryptophan, and Phenylalanine Metabolism
Organism: an organism or community that the file does not name
7 reactions and 6 genes.
The model file names no subsystems; reactions are grouped by the subsystem or pathway that their identifiers have in BiGG, VMH, KEGG or MetaCyc, so a group may be only a fragment of its pathway.

reaction | equation | compartment | EC | gene rule | PMID
shikimate kinase | ATP + Shikimate → ADP + H+ + Shikimate 5-phosphate | cytosol | 2.7.1.71 | EF1567 | -
3-phosphoshikimate 1-carboxyvinyltransferase | Phosphoenolpyruvate + Shikimate 5-phosphate ⇌ 5-O-(1-Carboxyvinyl)-3-phosphoshikimate + Phosphate | cytosol | 2.5.1.19 | EF1566 | -
chorismate synthase | 5-O-(1-Carboxyvinyl)-3-phosphoshikimate → Chorismate + Phosphate | cytosol | 4.2.3.5 | EF1564 | -
chorismate mutase | Chorismate → Prephenate | cytosol | 5.4.99.5 | EF1565 | -
prephenate dehydrogenase | NAD+ + Prephenate → 3-(4-Hydroxyphenyl)pyruvate + CO2 + NADH | cytosol | 1.3.1.12 | EF1565 | -
tyrosine transaminase | 2-Oxoglutarate + L-Tyrosine ⇌ 3-(4-Hydroxyphenyl)pyruvate + L-Glutamate | cytosol | 2.6.1.1 | EF0891 | -
3-dehydroquinate synthase | 2-Dehydro-3-deoxy-D-arabino-heptonate 7-phosphate → 3-Dehydroquinate + Phosphate | cytosol | 4.2.3.4 | EF1563 | -